Pyrimidine metabolism in Bacteroidales bacterium 52 46 (metagenomic species pangenome msp_1052)
Subsystem of Gut microbiome atlas model msp_1052, a genome-scale metabolic model of Bacteroidales bacterium 52 46 (metagenomic species pangenome msp_1052). It holds 47 reactions.
The model file names no subsystems; reactions are grouped by the subsystem or pathway that their identifiers have in BiGG, VMH, KEGG or MetaCyc, so a group may be only a fragment of its pathway.

- ATP + 2'-Deoxy-5-hydroxymethylcytidine-5'-diphosphate ⇌ ADP + 2'-Deoxy-5-hydroxymethylcytidine-5'-triphosphate in the cytosol. rxn00107 (EC 2.7.4.6), no gene assigned.
- ATP + UDP ⇌ ADP + UTP in the cytosol. ATP:nucleoside-diphosphate phosphatransferase (EC 2.7.4.6), no gene assigned.
- UTP + Cytidine → UDP + CMP in the cytosol. UTP:cytidine 5'-phosphotransferase (EC 2.7.1.48), no gene assigned.
- ATP + NH3 + UTP ⇌ ADP + Phosphate + CTP + 2 H+ in the cytosol. UTP:ammonia ligase(ADP-forming) (EC 6.3.4.2), no gene assigned.
- ATP + CDP ⇌ ADP + CTP in the cytosol. ATP:nucleoside-diphosphate phosphatransferase (EC 2.7.4.6), no gene assigned.
- H2O + ATP + L-Glutamine + UTP → ADP + Phosphate + L-Glutamate + CTP + 2 H+ in the cytosol. UTP:ammonia ligase(ADP-forming) (EC 6.3.4.2), no gene assigned.
- UTP + Uridine → UDP + UMP in the cytosol. UTP:uridine 5'-phosphotransferase (EC 2.7.1.48), no gene assigned.
- ATP + UMP ⇌ ADP + UDP in the cytosol. ATP:nucleoside-phosphate phosphotransferase (EC 2.7.4.4, 2.7.4.14, 2.7.4.22, 2.7.4.-), no gene assigned.
- H2O + UMP → Phosphate + H+ + Uridine in the cytosol. Uridine 5'-monophosphate phosphohydrolase (EC 3.1.3.5, 3.1.3.5), no gene assigned.
- ATP + Uridine → ADP + UMP in the cytosol. ATP:uridine 5'-phosphotransferase (EC 2.7.1.48), no gene assigned.
- H+ + Orotidylic acid ⇌ CO2 + UMP in the cytosol. Orotidine-5'-phosphate carboxy-lyase (EC 4.1.1.23), no gene assigned.
- GTP + Uridine → GDP + UMP in the cytosol. GTP:uridine 5'-phosphotransferase (EC 2.7.1.48), no gene assigned.
- ITP + Uridine → IDP + UMP in the cytosol. ITP:uridine 5'-phosphotransferase (EC 2.7.1.48), no gene assigned.
- Phosphate + H+ + Uridine ⇌ Uracil + Ribose 1-phosphate in the cytosol. Uridine:orthophosphate ribosyltransferase (EC 2.4.2.2, 2.4.2.3), no gene assigned.
- Uracil + PRPP → PPi + UMP in the cytosol. UMP:pyrophosphate phosphoribosyltransferase (EC 2.4.2.9), no gene assigned.
- Phosphate + H+ + Deoxyuridine ⇌ Uracil + deoxyribose-1-phosphate in the cytosol. deoxyuridine:orthophosphate 2-deoxy-D-ribosyltransferase (EC 2.4.2.1, 2.4.2.4, 2.4.2.23, 2.4.2.2), no gene assigned.
- dGTP + Uridine → UMP + dGDP in the cytosol. dGTP:uridine 5'-phosphotransferase (EC 2.7.1.48), no gene assigned.
- Uridine + dUTP → UMP + dUDP in the cytosol. dUTP:uridine 5'-phosphotransferase (EC 2.7.1.48), no gene assigned.
- ATP + dUDP ⇌ ADP + dUTP in the cytosol. ATP:nucleoside-diphosphate phosphatransferase (EC 2.7.4.6), no gene assigned.
- H2O + dUTP → PPi + dUMP in the cytosol. dUTP nucleotidohydrolase (EC 3.6.1.19, 3.6.1.23), no gene assigned.
- H2O + dUMP → Phosphate + H+ + Deoxyuridine in the cytosol. 5'-nucleotidase (dUMP) (EC 3.1.3.5, 3.1.3.5), no gene assigned.
- ATP + Deoxyuridine → ADP + dUMP in the cytosol. ATP:deoxyuridine 5'-phosphotransferase (EC 2.7.1.21), no gene assigned.
- dUTP + Cytidine → CMP + dUDP in the cytosol. dUTP:cytidine 5'-phosphotransferase (EC 2.7.1.48), no gene assigned.
- UTP + trdrd → H2O + dUTP + trdox in the cytosol. Ribonucleotide reductase: UTP (EC 1.17.4.2), no gene assigned.
- H2O + CMP ⇌ ribose-5-phosphate + Cytosine in the cytosol. Cytidine-5'-monophosphate phosphoribo(deoxyribo)hydrolase (EC 3.2.2.10), no gene assigned.
- H2O + CMP → Phosphate + H+ + Cytidine in the cytosol. Cytidine-5'-monophosphate phosphohydrolase (EC 3.1.3.5, 3.1.3.5), no gene assigned.
- ATP + Cytidine → ADP + CMP in the cytosol. ATP:cytidine 5'-phosphotransferase (EC 2.7.1.48), no gene assigned.
- GTP + Cytidine → GDP + CMP in the cytosol. GTP:cytidine 5'-phosphotransferase (EC 2.7.1.48), no gene assigned.
- ITP + Cytidine → CMP + IDP in the cytosol. ITP:cytidine 5'-phosphotransferase (EC 2.7.1.48), no gene assigned.
- H2O + H+ + Cytidine → NH3 + Uridine in the cytosol. Cytidine aminohydrolase (EC 3.5.4.5), no gene assigned.
- dGTP + Cytidine → CMP + dGDP in the cytosol. dGTP:cytidine 5'-phosphotransferase (EC 2.7.1.48), no gene assigned.
- ATP + CMP ⇌ ADP + CDP in the cytosol. ATP:CMP phosphotransferase (EC 2.7.4.14), no gene assigned.
- H2O + 2 ATP + L-Glutamine + H2CO3 → 2 ADP + Phosphate + L-Glutamate + H+ + Carbamoylphosphate in the cytosol. Carbon-dioxide:L-glutamine amido-ligase (ADP-forming, (EC 6.3.5.5), no gene assigned.
- L-Aspartate + Carbamoylphosphate → Phosphate + 2 H+ + N-Carbamoyl-L-aspartate in the cytosol. Carbamoyl-phosphate:L-aspartate carbamoyltransferase (EC 2.1.3.2), no gene assigned.
- H2O + S-Dihydroorotate ⇌ H+ + N-Carbamoyl-L-aspartate in the cytosol. (S)-Dihydroorotate amidohydrolase (EC 3.5.2.3), no gene assigned.
- H2O + 2 H+ + 3-Ureidopropanoate → CO2 + NH3 + beta-Alanine in the cytosol. N-Carbamoyl-beta-alanine amidohydrolase (EC 3.5.1.6), no gene assigned.
- NADH + H+ + Orotate → NAD + S-Dihydroorotate in the cytosol. (S)-Dihydroorotate:(acceptor) oxidoreductase (EC 1.3.1.14, 1.3.99.11, 1.3.3.2), no gene assigned.
- PRPP + Orotate → PPi + Orotidylic acid in the cytosol. Orotidine-5'-phosphate:pyrophosphate phosphoribosyltransferase (EC 2.4.2.10), no gene assigned.
- ATP + dTMP ⇌ ADP + dTDP in the cytosol. ATP:dTMP phosphotransferase (EC 2.7.4.12, 2.7.4.9), no gene assigned.
- H2O + H+ + Deoxycytidine → NH3 + Deoxyuridine in the cytosol. Deoxycytidine aminohydrolase (EC 3.5.4.14, 3.5.4.5), no gene assigned.
- H2O + 2',3'-Cyclic UMP → 3'-UMP in the cytosol. 2',3'-Cyclic UMP 3'-nucleotidohydrolase (EC 3.1.4.16), no gene assigned.
- H2O + 3'-UMP → Phosphate + H+ + Uridine in the cytosol. Uridine 3'-monophosphate phosphohydrolase (EC 3.1.3.6), no gene assigned.
- H2O + 2',3'-Cyclic CMP → 3'-CMP in the cytosol. 2',3'-Cyclic CMP 3'-nucleotidohydrolase (EC 3.1.4.16), no gene assigned.
- H2O + 3'-CMP → Phosphate + H+ + Cytidine in the cytosol. Cytidine 3'-phosphate phosphohydrolase (EC 3.1.3.6), no gene assigned.
- H2O + 2 H+ + 3-Ureidoisobutyrate → CO2 + NH3 + 3-Aminoisobutanoate in the cytosol. 3-Ureidoisobutyrate amidohydrolase (EC 3.5.1.6), no gene assigned.
- NADP + trdrd → NADPH + H+ + trdox in the cytosol. TRDR (EC 1.6.4.5, 1.8.1.9), no gene assigned.
- UDP + trdrd → H2O + dUDP + trdox in the cytosol. 2'-Deoxyuridine 5'-diphosphate:oxidized-thioredoxin (EC 1.17.4.1), no gene assigned.